# Taurine and hypotaurine metabolism - Streptococcus thermophilus CNRZ1066
KEGG pathway stc00430
Organism: Streptococcus thermophilus CNRZ1066 (Prokaryotes > Bacteria > Bacilli > Streptococcus)
Derived from the reference map by orthology, which does not show that the pathway is active here.
Class: Metabolism > Metabolism of other amino acids

## Phosphate acetyltransferase-acetate kinase pathway, acetyl-CoA => acetate (module M00579, complete in this genome)
Step 1: Acetyl-CoA <=> Acetyl phosphate. Acetyl-CoA + Orthophosphate <=> CoA + Acetyl phosphate (R00230, EC 2.3.1.8). Catalysed by phosphate acetyltransferase: pta (str1455).
Step 2: Acetyl phosphate <=> Acetate. ATP + Acetate <=> ADP + Acetyl phosphate (R00315, EC 2.7.2.1). Catalysed by acetate kinase: ackA (str1857).

## Further reactions
- L-Alanine <=> Pyruvate. L-Alanine + NAD+ + H2O <=> Pyruvate + Ammonia + NADH + H+ (R00396, EC 1.4.1.1). Catalysed by alanine dehydrogenase: str0556.

## Modules complete in this genome
- Phosphate acetyltransferase-acetate kinase pathway, acetyl-CoA => acetate (M00579)
